Peptide metabolism in Salmonella enterica subsp enterica serovar Enteritidis str 642044 8 1
Subsystem of AGORA2 Salmonella enterica subsp enterica serovar Enteritidis str 642044 8 1, a genome-scale metabolic model of Salmonella enterica subsp enterica serovar Enteritidis str 642044 8 1, version 2.01. It holds 18 reactions and 9 genes.

1. Hydrolysis of L-alanyl-L-aspartate (ALAASP1c), EC 3.4.11.23
   L-alanyl-L-aspartate + H2O <=> L-alanine + L-aspartate  (cytosol)
   Genes: (WP_001018214.1 or SEEE4441_RS28520) or SEEE4441_RS31460 or SEEE4441_RS36635 or SEEE4441_RS44185 or SEEE4441_RS28145 or (SEEE4441_RS25335 or WP_000133534.1) or (SEEE4441_RS28145 or SEEE4441_RS31265)
   MetaNetX MNXR63966

2. Hydrolysis of L-alanyl-L-glutamine (ALAGLN1c), EC 3.4.11.23
   L-alanyl-L-glutamine + H2O <=> L-alanine + L-glutamine  (cytosol)
   Genes: (WP_001018214.1 or SEEE4441_RS28520) or SEEE4441_RS31460 or SEEE4441_RS36635 or SEEE4441_RS44185 or SEEE4441_RS28145 or (SEEE4441_RS25335 or WP_000133534.1) or (SEEE4441_RS31265 or SEEE4441_RS28145)
   MetaNetX MNXR63967

3. Hydrolysis of L-alanyl-L-glutamate (ALAGLU1c), EC 3.4.11.23
   L-alanyl-L-glutamate + H2O <=> L-alanine + L-glutamate  (cytosol)
   Genes: (WP_001018214.1 or SEEE4441_RS28520) or SEEE4441_RS31460 or SEEE4441_RS36635 or SEEE4441_RS44185 or SEEE4441_RS28145 or (SEEE4441_RS25335 or WP_000133534.1) or (SEEE4441_RS28145 or SEEE4441_RS31265)
   MetaNetX MNXR46338

4. Hydrolysis of L-alanylglycine (ALAGLY1c), EC 3.4.11.23
   L-alanylglycine + H2O <=> L-alanine + Glycine  (cytosol)
   Genes: (WP_001018214.1 or SEEE4441_RS28520) or SEEE4441_RS31460 or SEEE4441_RS36635 or SEEE4441_RS44185 or SEEE4441_RS28145 or (WP_000133534.1 or SEEE4441_RS25335) or (SEEE4441_RS28145 or SEEE4441_RS31265)
   MetaNetX MNXR63968

5. Hydrolysis of L-alanyl-L-histidine (ALAHIS1c), EC 3.4.11.23
   L-alanyl-L-histidine + H2O <=> L-alanine + L-histidine  (cytosol)
   Genes: (SEEE4441_RS28520 or WP_001018214.1) or SEEE4441_RS31460 or SEEE4441_RS36635 or SEEE4441_RS44185 or SEEE4441_RS28145 or (SEEE4441_RS25335 or WP_000133534.1) or (SEEE4441_RS28145 or SEEE4441_RS31265)
   MetaNetX MNXR63969

6. Hydrolysis of L-alanyl-L-leucine (ALALEU1c), EC 3.4.11.23
   L-alanyl-L-leucine + H2O <=> L-alanine + L-leucine  (cytosol)
   Genes: (SEEE4441_RS28520 or WP_001018214.1) or SEEE4441_RS31460 or SEEE4441_RS36635 or SEEE4441_RS44185 or SEEE4441_RS28145 or (SEEE4441_RS25335 or WP_000133534.1) or (SEEE4441_RS31265 or SEEE4441_RS28145)
   MetaNetX MNXR14387

7. Hydrolysis of L-alanyl-L-threonine (ALATHR1c), EC 3.4.11.23
   L-alanyl-L-threonine + H2O <=> L-alanine + L-threonine  (cytosol)
   Genes: (WP_001018214.1 or SEEE4441_RS28520) or SEEE4441_RS31460 or SEEE4441_RS36635 or SEEE4441_RS44185 or SEEE4441_RS28145 or (SEEE4441_RS25335 or WP_000133534.1) or (SEEE4441_RS28145 or SEEE4441_RS31265)
   MetaNetX MNXR80879

8. Hydrolysis of L-methionyl-L-alanine (METALA1c), EC 3.4.11.23
   H2O + L-methionyl-L-alanine <=> L-alanine + L-methionine  (cytosol)
   Genes: (SEEE4441_RS28520 or WP_001018214.1) or SEEE4441_RS31460 or SEEE4441_RS36635 or SEEE4441_RS44185 or SEEE4441_RS28145 or (WP_000133534.1 or SEEE4441_RS25335) or (SEEE4441_RS31265 or SEEE4441_RS28145)
   MetaNetX MNXR80876

9. Hydrolysis of Glycyl-L-methionine (GLYMET1c), EC 3.4.11.23
   Glycyl-L-methionine + H2O <=> Glycine + L-methionine  (cytosol)
   Genes: (SEEE4441_RS28520 or WP_001018214.1) or SEEE4441_RS31460 or SEEE4441_RS36635 or SEEE4441_RS44185 or SEEE4441_RS28145 or (SEEE4441_RS25335 or WP_000133534.1) or (SEEE4441_RS28145 or SEEE4441_RS31265)
   MetaNetX MNXR63965

10. Hydrolysis of Glycyl-L-asparagine (GLYASN1c), EC 3.4.11.23
   Glycyl-L-asparagine + H2O <=> L-asparagine + Glycine  (cytosol)
   Genes: (SEEE4441_RS28520 or WP_001018214.1) or SEEE4441_RS31460 or SEEE4441_RS36635 or SEEE4441_RS44185 or SEEE4441_RS28145 or (WP_000133534.1 or SEEE4441_RS25335) or (SEEE4441_RS28145 or SEEE4441_RS31265)
   MetaNetX MNXR63971

11. Hydrolysis of Glycyl-L-aspartate (GLYASP1c), EC 3.4.11.23
   Glycyl-L-aspartate + H2O <=> L-aspartate + Glycine  (cytosol)
   Genes: (SEEE4441_RS28520 or WP_001018214.1) or SEEE4441_RS31460 or SEEE4441_RS36635 or SEEE4441_RS44185 or SEEE4441_RS28145 or (WP_000133534.1 or SEEE4441_RS25335) or (SEEE4441_RS28145 or SEEE4441_RS31265)
   MetaNetX MNXR63975

12. Hydrolysis of Glycyl-L-glutamine (GLYGLN1c), EC 3.4.11.23
   Glycyl-L-glutamine + H2O <=> L-glutamine + Glycine  (cytosol)
   Genes: (SEEE4441_RS28520 or WP_001018214.1) or SEEE4441_RS31460 or SEEE4441_RS36635 or SEEE4441_RS44185 or SEEE4441_RS28145 or (SEEE4441_RS25335 or WP_000133534.1) or (SEEE4441_RS31265 or SEEE4441_RS28145)
   MetaNetX MNXR63972

13. Hydrolysis of Glycyl-L-glutamate (GLYGLU1c), EC 3.4.11.23
   Glycyl-L-glutamate + H2O <=> L-glutamate + Glycine  (cytosol)
   Genes: (WP_001018214.1 or SEEE4441_RS28520) or SEEE4441_RS31460 or SEEE4441_RS36635 or SEEE4441_RS44185 or SEEE4441_RS28145 or (WP_000133534.1 or SEEE4441_RS25335) or (SEEE4441_RS31265 or SEEE4441_RS28145)
   MetaNetX MNXR63973

14. Hydrolysis of Glycylleucine (GLYLEUHYDROc), EC 3.4.11.2
   Glycylleucine + H2O <=> Glycine + L-leucine  (cytosol)
   Genes: (SEEE4441_RS28520 or WP_001018214.1) or SEEE4441_RS31460 or SEEE4441_RS36635 or SEEE4441_RS44185 or SEEE4441_RS28145 or (SEEE4441_RS25335 or WP_000133534.1) or (SEEE4441_RS28145 or SEEE4441_RS31265)
   MetaNetX MNXR100349

15. Hydrolysis of Glycylphenylalanine (GLYPHEHYc), EC 3.4.11.2
   Glycylphenylalanine + H2O <=> Glycine + L-phenylalanine  (cytosol)
   Genes: (WP_001018214.1 or SEEE4441_RS28520) or SEEE4441_RS31460 or SEEE4441_RS36635 or SEEE4441_RS44185 or SEEE4441_RS28145 or (SEEE4441_RS25335 or WP_000133534.1) or (SEEE4441_RS28145 or SEEE4441_RS31265)
   MetaNetX MNXR100357

16. Hydrolysis of Prolylglycine (GLYPROPRO1c), EC 3.4.13.18
   Glycylproline + H2O <=> Glycine + L-proline  (cytosol)
   Genes: (SEEE4441_RS28520 or WP_001018214.1) or SEEE4441_RS31460 or SEEE4441_RS36635 or SEEE4441_RS44185 or SEEE4441_RS28145 or (WP_000133534.1 or SEEE4441_RS25335) or (SEEE4441_RS31265 or SEEE4441_RS28145)
   MetaNetX MNXR100360

17. Hydrolysis of Glycyl-L-tyrosine (GLYTYR1c), EC 3.4.11.23
   Glycyl-L-tyrosine + H2O <=> Glycine + L-tyrosine  (cytosol)
   Genes: (SEEE4441_RS28520 or WP_001018214.1) or SEEE4441_RS31460 or SEEE4441_RS36635 or SEEE4441_RS44185 or SEEE4441_RS28145 or (WP_000133534.1 or SEEE4441_RS25335) or (SEEE4441_RS31265 or SEEE4441_RS28145)
   MetaNetX MNXR29607

18. Gly-Cys aminopeptidase (AMPTASEGC)
   Gly-Cys + H2O => L-cysteine + Glycine  (cytosol)
   Genes: (SEEE4441_RS28520 or WP_001018214.1) or SEEE4441_RS31460 or SEEE4441_RS36635 or SEEE4441_RS44185 or SEEE4441_RS28145 or (SEEE4441_RS25335 or WP_000133534.1) or (SEEE4441_RS28145 or SEEE4441_RS31265)
   MetaNetX MNXR29604

Genes: WP_001018214.1, SEEE4441_RS28520, SEEE4441_RS31460, SEEE4441_RS36635, SEEE4441_RS44185, SEEE4441_RS28145, SEEE4441_RS25335, WP_000133534.1, SEEE4441_RS31265